One subsystem of SRR9220395.asm1 (Gibbons-Lab/2021_microbiome_course_data), a genome-scale metabolic model of an organism or community that the file does not name: 3 reactions and 1 gene.
The model file names no subsystems; reactions are grouped by the subsystem or pathway that their identifiers have in BiGG, VMH, KEGG or MetaCyc, so a group may be only a fragment of its pathway.

1. Cellulose synthase  UDP forming
   H2O [cytosol] + 4 UDPglucose [cytosol] -> Cellulose (n=4 repeating units) [periplasm] + 4 H+ [cytosol] + 4 UDP [cytosol]

2. Endo 1 4 D glucanase cellolose
   Cellulose (n=4 repeating units) + H2O -> 2 Cellobiose  (periplasm)

3. Beta glucosidase  periplasmic
   Cellobiose + H2O -> 2 D-Glucose  (periplasm)
   Genes: k141_40_7

Subsystem: Cell Envelope Biosynthesis, Cellulose Metabolism